Organism: Pseudomonas aeruginosa
Category: Metabolic
Propagated by homology from PW001621

Summary
Phospholipids are membrane components in P. aeruginosa. All phospholipids contain sn-glycerol-3-phosphate esterified with fatty acids at the sn-1 and sn-2 positions. The reaction starts from a glycerone phosphate (dihydroxyacetone phosphate) produced in glycolysis. The glycerone phosphate is transformed into an sn-glycerol 3-phosphate (glycerol 3 phosphate) by NADPH-driven glycerol-3-phosphate dehydrogenase. sn-Glycerol 3-phosphate is transformed to a 1-acyl-sn-glycerol 3-phosphate (lysophosphatidic acid). This can be achieved by an sn-glycerol-3-phosphate acyltransferase that interacts either with a long-chain acyl-CoA or with an acyl-[acp]. The 1-acyl-sn-glycerol 3-phosphate is transformed into a 1,2-diacyl-sn-glycerol 3-phosphate (phosphatidic acid) through a 1-acylglycerol-3-phosphate O-acyltransferase. This compound is then converted into a CPD-diacylglycerol through a CTP phosphatidate cytididyltransferase. CPD-diacylglycerol can be transformed either into an L-1-phosphatidylserine or an L-1-phosphatidylglycerol-phosphate through a phosphatidylserine synthase or a phosphatidylglycerophosphate synthase, respectively. The L-1-phosphatidylserine transforms into L-1-phosphatidylethanolamine through a phosphatidylserine decarboxylase. On the other hand, L-1-phosphatidylglycerol-phosphate gets transformed into an L-1-phosphatidyl-glycerol through a phosphatidylglycerophosphatase. These 2 products combine to produce a cardiolipin and an ethanolamine. The L-1 phosphatidyl-glycerol can also interact with cardiolipin synthase resulting in a glycerol and a cardiolipin.

Steps
1. Dihydroxyacetone phosphate + Hydrogen Ion + NADPH => NADP + Glycerol 3-phosphate; catalyst: glycerol-3-phosphate dehydrogenase (aerobic); EC 1.1.1.94
2. acyl-[acp] + Glycerol 3-phosphate => a holo-[acyl-carrier protein] + LPA(18:1(9Z)/0:0); catalyst: Glycerol-3-phosphate acyltransferase (plsB); EC 2.3.1.15
3. LPA(18:1(9Z)/0:0) + acyl-[acp] => a holo-[acyl-carrier protein] + PA(18:1(9Z)/16:1(9Z)); EC 2.3.1.51
4. PA(18:1(9Z)/16:1(9Z)) + Cytidine triphosphate + Hydrogen Ion => CDP-DG(18:1(9Z)/16:1(9Z)) + Pyrophosphate
5. CDP-DG(18:1(9Z)/16:1(9Z)) + Glycerol 3-phosphate => Cytidine monophosphate + PGP(18:1(9Z)/16:1(9Z)) + Hydrogen Ion; EC 2.7.8.5
6. PGP(18:1(9Z)/16:1(9Z)) + Water => PG(18:1(9Z)/16:1(9Z)) + Phosphate; catalyst: phosphatidylglycerophosphatase
7. 2 PG(18:1(9Z)/16:1(9Z)) => Glycerol + CL(18:1(9Z)/16:1(9Z)/18:1(9Z)/16:1(9Z)); catalyst: cardiolipin synthase (clsA)
8. L-Serine + CDP-DG(18:1(9Z)/16:1(9Z)) => Cytidine monophosphate + Hydrogen Ion + PS(18:1(9Z)/16:1(9Z))
9. Hydrogen Ion + PS(18:1(9Z)/16:1(9Z)) => PE(18:1(9Z)/16:1(9Z)) + Carbon dioxide; catalyst: Phosphatidylserine decarboxylase proenzyme (psd)
10. PE(18:1(9Z)/16:1(9Z)) + PG(18:1(9Z)/16:1(9Z)) => Ethanolamine + CL(18:1(9Z)/16:1(9Z)/18:1(9Z)/16:1(9Z))
11. LPA(18:1(9Z)/0:0) + Palmitoleyl-CoA => Coenzyme A + PA(18:1(9Z)/16:1(9Z))
12. Oleoyl-CoA + Glycerol 3-phosphate => Coenzyme A + LPA(18:1(9Z)/0:0); catalyst: Glycerol-3-phosphate acyltransferase (plsB)

Linked pathways
Glycolysis and Pyruvate Dehydrogenase (SMP0000807) via Dihydroxyacetone phosphate

Proteins
Cardiolipin synthase A (clsA, B7V5T6); acyl-[acp]; Phosphatidylserine decarboxylase proenzyme (psd, A6VD70); Glycerol-3-phosphate acyltransferase (plsB, B7V2U0)

Metabolites
CDP-DG(18:1(9Z)/16:1(9Z)); CL(18:1(9Z)/16:1(9Z)/18:1(9Z)/16:1(9Z)); Carbon dioxide; Coenzyme A; Cytidine monophosphate; Cytidine triphosphate; Dihydroxyacetone phosphate; Ethanolamine; Glycerol; Glycerol 3-phosphate; Hydrogen Ion; L-Serine; LPA(18:1(9Z)/0:0); NADP; NADPH; Oleoyl-CoA; PA(18:1(9Z)/16:1(9Z)); PE(18:1(9Z)/16:1(9Z)); PG(18:1(9Z)/16:1(9Z)); PGP(18:1(9Z)/16:1(9Z)); PS(18:1(9Z)/16:1(9Z)); Palmitoleyl-CoA; Phosphate; Pyrophosphate; Water; a holo-[acyl-carrier protein]

Pathway: Phospholipid Biosynthesis CL(18:1(9Z)/16:1(9Z)/18:1(9Z)/16:1(9Z)) (SMP0121946, PW123254)